Threonine and Lysine Metabolism in an organism or community that the file does not name
Subsystem of CS_bin_20_pep (JianfengLiu1/Biohydrogen_GEMs_iMeta), a genome-scale metabolic model of an organism or community that the file does not name. It holds 12 reactions and 10 genes.
The model file names no subsystems; reactions are grouped by the subsystem or pathway that their identifiers have in BiGG, VMH, KEGG or MetaCyc, so a group may be only a fragment of its pathway.

- L-Aspartate + ATP <-> 4-Phospho-L-aspartate + ADP in the cytosol. Aspartate kinase (EC 2.7.2.4), encoded by CS_bin_20_GM001664.
- L-Homoserine + NADP+ <-> L-Aspartate 4-semialdehyde + H+ + NADPH in the cytosol. Homoserine dehydrogenase (NADPH) (EC 1.1.1.3), encoded by CS_bin_20_GM001608.
- L-Aspartate 4-semialdehyde + Pyruvate -> 2,3-Dihydrodipicolinate + 2 H2O + H+ in the cytosol. Dihydrodipicolinate synthase, encoded by CS_bin_20_GM001726.
- 2,3-Dihydrodipicolinate + H+ + NADPH -> NADP+ + 2,3,4,5-Tetrahydrodipicolinate in the cytosol. Dihydrodipicolinate reductase (NADPH) (EC 1.3.1.26), encoded by CS_bin_20_GM001725.
- H2O + Succinyl-CoA + 2,3,4,5-Tetrahydrodipicolinate -> CoA + N-Succinyl-2-L-amino-6-oxoheptanedioate in the cytosol. Tetrahydrodipicolinate succinylase (EC 2.3.1.117), no gene assigned.
- 2-Oxoglutarate + N-Succinyl-LL-2,6-diaminoheptanedioate <-> L-Glutamate + N-Succinyl-2-L-amino-6-oxoheptanedioate in the cytosol. Succinyldiaminopimelate transaminase (EC 2.6.1.17), encoded by CS_bin_20_GM001380.
- H2O + N-Succinyl-LL-2,6-diaminoheptanedioate -> LL-2,6-Diaminoheptanedioate + Succinate in the cytosol. Succinyl-diaminopimelate desuccinylase (EC 3.5.1.18), no gene assigned.
- LL-2,6-Diaminoheptanedioate <-> Meso-2,6-Diaminoheptanedioate in the cytosol. Diaminopimelate epimerase (EC 5.1.1.7), encoded by CS_bin_20_GM000016.
- Meso-2,6-Diaminoheptanedioate + H+ -> CO2 + L-Lysine in the cytosol. Diaminopimelate decarboxylase (EC 4.1.1.20), encoded by CS_bin_20_GM001381.
- H+ + L-Lysine -> 1,5-Diaminopentane + CO2 in the cytosol. Lysine decarboxylase (EC 4.1.1.18), encoded by CS_bin_20_GM001631.
- H2O + O-Phospho-L-homoserine -> Phosphate + L-Threonine in the cytosol. Threonine synthase (EC 4.2.3.1), encoded by CS_bin_20_GM001997.
- L-Threonine -> Acetaldehyde + Glycine in the cytosol. Threonine aldolase (EC 4.1.2.48, 4.1.2.5), encoded by CS_bin_20_GM001784.

Genes: CS_bin_20_GM001664, CS_bin_20_GM001381, CS_bin_20_GM000016, CS_bin_20_GM001725, CS_bin_20_GM001726, CS_bin_20_GM001608, CS_bin_20_GM001631, CS_bin_20_GM001380, CS_bin_20_GM001784, CS_bin_20_GM001997